Nucleotide metabolism - Pyramidobacter piscolens
KEGG pathway ppio01232
Organism: Pyramidobacter piscolens (Prokaryotes > Bacteria > Synergistota > Pyramidobacter)
Derived from the reference map by orthology, which does not show that the pathway is active here.
Class: Pathway map

Guanine ribonucleotide biosynthesis, IMP => GDP,GTP (module M00050, partly present):
1) IMP => Xanthosine 5'-phosphate. IMP + NAD+ + H2O <=> Xanthosine 5'-phosphate + NADH + H+ (R01130, EC 1.1.1.205). Catalysed by IMP dehydrogenase: guaB (CE91St28_21590).
2) Xanthosine 5'-phosphate => GMP. ATP + Xanthosine 5'-phosphate + Ammonia <=> AMP + Diphosphate + GMP (R01230, EC 6.3.5.2). Catalysed by GMP synthase (glutamine-hydrolysing): guaA (CE91St28_21210). Alternatively: ATP + Xanthosine 5'-phosphate + L-Glutamine + H2O <=> AMP + Diphosphate + GMP + L-Glutamate (R01231, EC 6.3.5.2). Catalysed by GMP synthase (glutamine-hydrolysing): guaA.
3) GMP <=> GDP. ATP + GMP <=> ADP + GDP (R00332, EC 2.7.4.8). Catalysed by guanylate kinase: gmk (CE91St28_15530).
4) GDP <=> GTP. Reaction R00330. No gene is listed for this step.

Pyrimidine deoxyribonucleotide biosynthesis, UDP => dTTP (module M00938, partly present):
1) UDP <=> dUDP. dUDP + Thioredoxin disulfide + H2O <=> Thioredoxin + UDP (R02018, EC 1.17.4.1). Catalysed by ribonucleoside-diphosphate reductase alpha chain: CE91St28_17470.
2) dUDP <=> dUTP. Reaction R02331. No gene is listed for this step.
3) dUTP => dUMP. dUTP + H2O <=> dUMP + Diphosphate (R02100, EC 3.6.1.23). Catalysed by dUTP diphosphatase: dut (CE91St28_13730).
4) dUMP => dTMP. 5,10-Methylenetetrahydrofolate + dUMP + NADPH + H+ <=> Tetrahydrofolate + dTMP + NADP+ (R06613, EC 2.1.1.148). Catalysed by thymidylate synthase (FAD): CE91St28_14280, CE91St28_19850.
5) dTMP => dTDP. ATP + dTMP <=> ADP + dTDP (R02094, EC 2.7.4.9). Catalysed by dTMP kinase: tmk (CE91St28_15380).
6) dTDP <=> dTTP. Reaction R02093. No gene is listed for this step.

Adenine ribonucleotide degradation, AMP => Urate (module M00958, partly present):
1) AMP => IMP. Reaction R00181. No gene is listed for this step.
2) IMP => Inosine. IMP + H2O <=> Inosine + Orthophosphate (R01126, EC 3.1.3.5). Catalysed by 5'-nucleotidase / UDP-sugar diphosphatase: CE91St28_09520.
3) From the substrate of step 1: AMP => Adenosine. AMP + H2O <=> Adenosine + Orthophosphate (R00183, EC 3.1.3.5). Catalysed by 5'-nucleotidase / UDP-sugar diphosphatase: CE91St28_09520.
4) Adenosine => Inosine. Adenosine + H2O <=> Inosine + Ammonia (R01560, EC 3.5.4.4). Catalysed by purine-nucleoside/S-methyl-5'-thioadenosine phosphorylase / adenosine deaminase: CE91St28_13350.
5) Inosine <=> Hypoxanthine. Inosine + Orthophosphate <=> Hypoxanthine + alpha-D-Ribose 1-phosphate (R01863, EC 2.4.2.1). Catalysed by purine-nucleoside phosphorylase: CE91St28_08980; purine-nucleoside/S-methyl-5'-thioadenosine phosphorylase / adenosine deaminase: CE91St28_13350.
6) Hypoxanthine => Xanthine. Reaction R01768 or R01769. No gene is listed for this step.
7) Xanthine => Urate. Reaction R02103 or R02107. No gene is listed for this step.

Adenine ribonucleotide biosynthesis, IMP => ADP,ATP (module M00049, partly present):
1) IMP => N6-(1,2-Dicarboxyethyl)-AMP. GTP + IMP + L-Aspartate <=> GDP + Orthophosphate + N6-(1,2-Dicarboxyethyl)-AMP (R01135, EC 6.3.4.4). Catalysed by adenylosuccinate synthase: purA (CE91St28_19130).
2) N6-(1,2-Dicarboxyethyl)-AMP => AMP. N6-(1,2-Dicarboxyethyl)-AMP <=> Fumarate + AMP (R01083, EC 4.3.2.2). Catalysed by adenylosuccinate lyase: CE91St28_15420.
3) AMP <=> ADP. ATP + AMP <=> 2 ADP (R00127, EC 2.7.4.3). Catalysed by adenylate kinase: adk (CE91St28_06130).
4) ADP <=> ATP. Reaction R00331. No gene is listed for this step.

Guanine ribonucleotide degradation, GMP => Urate (module M00959, partly present):
1) GMP => Guanosine. GMP + H2O <=> Guanosine + Orthophosphate (R01227, EC 3.1.3.5). Catalysed by 5'-nucleotidase / UDP-sugar diphosphatase: CE91St28_09520.
2) Guanosine <=> Guanine. Guanosine + Orthophosphate <=> Guanine + alpha-D-Ribose 1-phosphate (R02147, EC 2.4.2.1). Catalysed by purine-nucleoside phosphorylase: CE91St28_08980; purine-nucleoside/S-methyl-5'-thioadenosine phosphorylase / adenosine deaminase: CE91St28_13350.
3) Guanine => Xanthine. Reaction R01676. No gene is listed for this step.
4) Xanthine => Urate. Reaction R02103 or R02107. No gene is listed for this step.

Further reactions:
- ADP => dADP. dADP + Thioredoxin disulfide + H2O <=> Thioredoxin + ADP (R02017, EC 1.17.4.1). Catalysed by ribonucleoside-diphosphate reductase alpha chain: CE91St28_17470.
- GDP => dGDP. dGDP + Thioredoxin disulfide + H2O <=> GDP + Thioredoxin (R02019, EC 1.17.4.1). Catalysed by ribonucleoside-diphosphate reductase alpha chain: CE91St28_17470.
- CDP => dCDP. dCDP + Thioredoxin disulfide + H2O <=> Thioredoxin + CDP (R02024, EC 1.17.4.1). Catalysed by ribonucleoside-diphosphate reductase alpha chain: CE91St28_17470.
- UMP <=> UDP. ATP + UMP <=> ADP + UDP (R00158, EC 2.7.4.22). Catalysed by uridylate kinase: pyrH (CE91St28_17230).
- Adenine => Hypoxanthine. Adenine + H2O <=> Hypoxanthine + Ammonia (R01244, EC 3.5.4.2). Catalysed by adenine deaminase: ade (CE91St28_17210).
- Hypoxanthine => IMP. IMP + Diphosphate <=> Hypoxanthine + 5-Phospho-alpha-D-ribose 1-diphosphate (R01132, EC 2.4.2.8). Catalysed by hypoxanthine phosphoribosyltransferase: CE91St28_18360.
- dGMP => Deoxyguanosine. dGMP + H2O <=> Deoxyguanosine + Orthophosphate (R01968, EC 3.1.3.5). Catalysed by 5'-nucleotidase / UDP-sugar diphosphatase: CE91St28_09520.
- Deoxyguanosine <=> Guanine. Deoxyguanosine + Orthophosphate <=> Guanine + 2-Deoxy-D-ribose 1-phosphate (R01969, EC 2.4.2.1). Catalysed by purine-nucleoside phosphorylase: CE91St28_08980.
- Guanine => GMP. GMP + Diphosphate <=> Guanine + 5-Phospho-alpha-D-ribose 1-diphosphate (R01229, EC 2.4.2.8). Catalysed by hypoxanthine phosphoribosyltransferase: CE91St28_18360.
- dGMP <=> dGDP. ATP + dGMP <=> ADP + dGDP (R02090, EC 2.7.4.8). Catalysed by guanylate kinase: gmk.
- Uracil => UMP. UMP + Diphosphate <=> Uracil + 5-Phospho-alpha-D-ribose 1-diphosphate (R00966, EC 2.4.2.9). Catalysed by uracil phosphoribosyltransferase: CE91St28_13410; pyrimidine operon attenuation protein / uracil phosphoribosyltransferase: pyrR (CE91St28_04800).
- UMP => Uridine. UMP + H2O <=> Uridine + Orthophosphate (R00963, EC 3.1.3.5). Catalysed by 5'-nucleotidase / UDP-sugar diphosphatase: CE91St28_09520.
- Uridine => UMP. ATP + Uridine <=> ADP + UMP (R00964, EC 2.7.1.48). Catalysed by uridine kinase: CE91St28_18560.
- Uridine => UMP. GTP + Uridine <=> GDP + UMP (R00968, EC 2.7.1.48). Catalysed by uridine kinase: CE91St28_18560.
- Uridine <=> Uracil. Uridine + Orthophosphate <=> Uracil + alpha-D-Ribose 1-phosphate (R01876, EC 2.4.2.3). Catalysed by uridine phosphorylase: CE91St28_10420.
- CMP => Cytidine. CMP + H2O <=> Cytidine + Orthophosphate (R00511, EC 3.1.3.5). Catalysed by 5'-nucleotidase / UDP-sugar diphosphatase: CE91St28_09520.
- Cytidine => CMP. ATP + Cytidine <=> ADP + CMP (R00513, EC 2.7.1.48). Catalysed by uridine kinase: CE91St28_18560.
- CMP <=> CDP. ATP + CMP <=> ADP + CDP (R00512, EC 2.7.4.25). Catalysed by CMP/dCMP kinase: cmk (CE91St28_15480).
- Cytidine => CMP. GTP + Cytidine <=> GDP + CMP (R00517, EC 2.7.1.48). Catalysed by uridine kinase: CE91St28_18560.
- Cytidine => Uridine. Cytidine + H2O <=> Uridine + Ammonia (R01878, EC 3.5.4.5). Catalysed by cytidine deaminase: CE91St28_01260.
- dCMP => dUMP. dCMP + H2O <=> dUMP + Ammonia (R01663, EC 3.5.4.12). Catalysed by dCMP deaminase: CE91St28_09500.
- dUMP => dUDP. ATP + dUMP <=> ADP + dUDP (R02098, EC 2.7.4.9). Catalysed by dTMP kinase: tmk.
- dUMP => Deoxyuridine. dUMP + H2O <=> Deoxyuridine + Orthophosphate (R02102, EC 3.1.3.5). Catalysed by 5'-nucleotidase / UDP-sugar diphosphatase: CE91St28_09520.
- dCMP => Deoxycytidine. dCMP + H2O <=> Deoxycytidine + Orthophosphate (R01664, EC 3.1.3.5). Catalysed by 5'-nucleotidase / UDP-sugar diphosphatase: CE91St28_09520.
- dCMP <=> dCDP. ATP + dCMP <=> ADP + dCDP (R01665, EC 2.7.4.25). Catalysed by CMP/dCMP kinase: cmk.
- Deoxycytidine => Deoxyuridine. Deoxycytidine + H2O <=> Deoxyuridine + Ammonia (R02485, EC 3.5.4.5). Catalysed by cytidine deaminase: CE91St28_01260.
- dTMP => Thymidine. dTMP + H2O <=> Thymidine + Orthophosphate (R01569, EC 3.1.3.5). Catalysed by 5'-nucleotidase / UDP-sugar diphosphatase: CE91St28_09520.
- dTTP => dTMP. dTTP + H2O <=> dTMP + Diphosphate (R11323, EC 3.6.1.9, 3.6.1.-). Catalysed by nucleoside triphosphate diphosphatase: CE91St28_17390; nucleoside triphosphate pyrophosphatase: CE91St28_19210.
- Adenosine <=> Adenine. Adenosine + Orthophosphate <=> Adenine + alpha-D-Ribose 1-phosphate (R01561, EC 2.4.2.1). Catalysed by purine-nucleoside phosphorylase: CE91St28_08980; purine-nucleoside/S-methyl-5'-thioadenosine phosphorylase / adenosine deaminase: CE91St28_13350.
- Xanthine => Xanthosine 5'-phosphate. Xanthosine 5'-phosphate + Diphosphate <=> Xanthine + 5-Phospho-alpha-D-ribose 1-diphosphate (R02142, EC 2.4.2.8). Catalysed by hypoxanthine phosphoribosyltransferase: CE91St28_18360.
- Xanthosine 5'-phosphate => Xanthosine. Xanthosine 5'-phosphate + H2O <=> Xanthosine + Orthophosphate (R02719, EC 3.1.3.5). Catalysed by 5'-nucleotidase / UDP-sugar diphosphatase: CE91St28_09520.
- Xanthosine <=> Xanthine. Xanthosine + Orthophosphate <=> Xanthine + alpha-D-Ribose 1-phosphate (R02297, EC 2.4.2.1). Catalysed by purine-nucleoside phosphorylase: CE91St28_08980.
- ATP => AMP. ATP + H2O <=> AMP + Diphosphate (R00087, EC 3.6.1.9). Catalysed by nucleoside triphosphate diphosphatase: CE91St28_17390.
- ATP => dATP. ATP + Formate <=> dATP + CO2 + H2O (R11634, EC 1.1.98.6). Catalysed by ribonucleoside-triphosphate reductase (formate): nrdD (CE91St28_01940).
- GTP => GMP. GTP + H2O <=> GMP + Diphosphate (R00426, EC 3.6.1.9). Catalysed by nucleoside triphosphate diphosphatase: CE91St28_17390.
- GTP => dGTP. GTP + Formate <=> dGTP + CO2 + H2O (R11633, EC 1.1.98.6). Catalysed by ribonucleoside-triphosphate reductase (formate): nrdD.
- UTP => UMP. UTP + H2O <=> UMP + Diphosphate (R00662, EC 3.6.1.9, 3.6.1.-). Catalysed by nucleoside triphosphate diphosphatase: CE91St28_17390; nucleoside triphosphate pyrophosphatase: CE91St28_19210.
- UTP => dUTP. UTP + Formate <=> dUTP + CO2 + H2O (R11635, EC 1.1.98.6). Catalysed by ribonucleoside-triphosphate reductase (formate): nrdD.
- CTP => CMP. CTP + H2O <=> CMP + Diphosphate (R00515, EC 3.6.1.9, 3.6.1.-). Catalysed by nucleoside triphosphate diphosphatase: CE91St28_17390; nucleoside triphosphate pyrophosphatase: CE91St28_19210.
- CTP => dCTP. CTP + Formate <=> dCTP + CO2 + H2O (R11636, EC 1.1.98.6). Catalysed by ribonucleoside-triphosphate reductase (formate): nrdD.
- XTP => Xanthosine 5'-phosphate. XTP + H2O <=> Xanthosine 5'-phosphate + Diphosphate (R02720, EC 3.6.1.66). Catalysed by XTP/dITP diphosphohydrolase: CE91St28_17720.
- dITP => 2'-Deoxyinosine 5'-phosphate. dITP + H2O <=> 2'-Deoxyinosine 5'-phosphate + Diphosphate (R03531, EC 3.6.1.66). Catalysed by XTP/dITP diphosphohydrolase: CE91St28_17720.
- 2'-Deoxyinosine 5'-phosphate => Deoxyinosine. 2'-Deoxyinosine 5'-phosphate + H2O <=> Deoxyinosine + Orthophosphate (R12958, EC 3.1.3.5). Catalysed by 5'-nucleotidase / UDP-sugar diphosphatase: CE91St28_09520.
- Deoxyinosine <=> Hypoxanthine. Deoxyinosine + Orthophosphate <=> Hypoxanthine + 2-Deoxy-D-ribose 1-phosphate (R02748, EC 2.4.2.1). Catalysed by purine-nucleoside phosphorylase: CE91St28_08980.
- dAMP <=> dADP. ATP + dAMP <=> ADP + dADP (R01547, EC 2.7.4.3). Catalysed by adenylate kinase: adk.
- dAMP => Deoxyadenosine. dAMP + H2O <=> Deoxyadenosine + Orthophosphate (R02088, EC 3.1.3.5). Catalysed by 5'-nucleotidase / UDP-sugar diphosphatase: CE91St28_09520.
- Deoxyadenosine <=> Adenine. Deoxyadenosine + Orthophosphate <=> Adenine + 2-Deoxy-D-ribose 1-phosphate (R02557, EC 2.4.2.1). Catalysed by purine-nucleoside phosphorylase: CE91St28_08980.
